Reactions with no subsystem in Prevotella denticola F0289
Subsystem of 767031.3 (emmamglass/PATHGENN), a genome-scale metabolic model of Prevotella denticola F0289. It holds 85 reactions and 90 genes.
The model names genes by KEGG entries, such as gsb:GSUB_10625. These are probably homologs, not this organism's own genes.

- 2 GTP <=> cdiGMP + 2 PPi + 2 H+ in the cytosol. Pled (EC 2.7.7.65), encoded by gsb:GSUB_10625 or tam:Theam_0166 or acaa:ACAN_0617 or pek:FFJ24_001360 or tjr:TherJR_1765 or sbx:CA265_01480 or pseg:D3H65_14115.
- H2O + cdiGMP <=> 5'-Phosphoguanylyl(3'->5')guanosine + H+ in the cytosol. Phosphodiesterase (Misleading) (EC 3.1.4.52), encoded by van:VAA_03252.
- N-Acetyl-D-hexosamine + ATP <=> 2-acetamido-2-deoxy-1-O-phosphonato-alpha-D-glucopyranose + ADP + H+ in the cytosol. ATP:N-acetyl-D-hexosamine 1-phosphotransferase (EC 2.7.1.162), encoded by arca:HC352_08700.
- ATP + N-Acetyl-beta-D-glucosamine <=> ADP + H+ + 2-acetamido-2-deoxy-1-O-phosphonato-alpha-D-glucopyranose in the cytosol. ATP:N-acetyl-D-glucosamine 1-phosphotransferase (EC 2.7.1.162), encoded by neo:CYG48_15155 or pfus:ADJ77_02985.
- Selenomethionine + H2O + ATP <=> Se-Adenosylselenomethionine + Phosphate + PPi + H+ in the cytosol. Atp:L-Selenomethione S-Adenosyltransferase (EC 2.5.1.6), encoded by pdn:HMPREF9137_0431.
- Succinyl-CoA + CO2 + H+ + Reducedferredoxin <=> 2-Oxoglutarate + CoA + Oxidizedferredoxin in the cytosol. 2-oxoglutarate synthase (EC 1.2.7.3), encoded by pdn:HMPREF9137_0543 or pdn:HMPREF9137_1431 or pdn:HMPREF9137_1430 or pdn:HMPREF9137_0542 or pdn:HMPREF9137_1429 or pdn:HMPREF9137_1432.
- 2 H+ + 2 Reducedferredoxin <=> H2 + 2 Oxidizedferredoxin in the cytosol. (FeFe)-hydrogenase (EC 1.12.7.2, 1.12.99.-), encoded by mfo:Metfor_0144 or atm:ANT_22050.
- 12 Reduced-ferredoxins + 40 H2O + 40 ATP + N2 <=> 12 Oxidized-ferredoxins + 40 ADP + 40 Phosphate + 2 NH3 + 26 H+ + 3 H2 in the cytosol. rxn41598_c (EC 1.18.6.2), no gene assigned.
- Starch <=> Dextrin in the cytosol. Alpha-Amylase, Amy3, Putative / 1,4-Alpha-D-Glucan Glucanohydrolase, Putative (EC 3.2.1.1), encoded by gct:GC56T3_2854 or pdn:HMPREF9137_0421 or arv:C7N77_07575 or pdn:HMPREF9137_1000 or pdn:HMPREF9137_1481 or pdn:HMPREF9137_0735 or pdn:HMPREF9137_0727.
- Monocarboxylic acid amide + H2O <=> NH3 + Carboxylic acid in the cytosol. Monocarboxylic acid amide amidohydrolase (EC 3.5.1.4), encoded by lagg:B0E33_10030.
- H2O + 2 NAD + L-Histidinol <=> 2 NADH + 3 H+ + L-Histidine in the cytosol. Histidinol dehydrogenase (EC 1.1.1.23), encoded by tpi:TREPR_3204.
- 0.25 L-Proline + 0.5 L-Alanine + 0.25 L-Arginine + 0.5 L-Asparagine + 0.5 L-Aspartate + 0.05 L-Cysteine + 0.25 L-Glutamine + 0.5 L-Glutamate + 0.5 Glycine + 0.05 L-Histidine + 0.5 L-Isoleucine + 0.5 L-Leucine + 0.5 L-Lysine + 0.25 L-Methionine + 0.5 L-Phenylalanine + 0.5 L-Serine + 0.5 L-Threonine + 0.05 L-Tryptophan + 0.25 L-Tyrosine + 0.5 L-Valine + H2O + 20 ATP => Protein biosynthesis + 20 ADP + 20 Phosphate in the cytosol. Protein biosynthesis, no gene assigned.
- 0.4 Protein biosynthesis + 0.15 RNA transcription + 0.05 DNA replication + 0.05 Lipid + 0.2 Cofactor Pool + 20 H2O + 20 ATP => Biomass + 20 ADP + 20 Phosphate in the cytosol. Biomass Reaction, no gene assigned.
- D-Glucuronyl-N-acetyl-1,3-beta-D-galactosaminylproteoglycan + UDP-N-acetyl-D-galactosamine <=> N-Acetyl-beta-D-galactosaminyl-1,4-beta-D-glucuronyl-N-acetyl-1,3- beta-D-galactosaminylproteoglycan + UDP in the cytosol. Udp-N-Acetyl-D-Galactosamine:D-Glucuronyl-N-Acetyl-1,3-Beta-D-Galactosaminylproteoglycan Beta-1,4-N-Acetylgalactosaminyltransferase (EC 2.4.1.175), encoded by this:HZT40_01845 or pmu:PM0775 or fbl:Fbal_0446.
- N-Acetylmuramoyl-Ala + H2O <=> N-Acetyl-D-muramoate + L-Alanine in the cytosol. N-Acetylmuramoyl-Ala amidohydrolase (EC 3.5.1.28), encoded by kzo:NCTC404_02059 or lys:LBYS11_15145 or stj:SALIVA_1009 or pdn:HMPREF9137_2497 or aso:SFBmNL_00249 or afla:FHG64_01435.
- [Protein]-L-serine + UDP-N-acetylglucosamine <=> [Protein]-3-O-(N-acetyl-D-glucosaminyl)-L-serine + UDP in the cytosol. UDP-N-acetyl-D-glucosamine:protein-O-beta-N-acetyl-D-glucosaminyl transferase (EC 2.4.1.255), encoded by mana:MAMMFC1_02625 or odi:ODI_R2116.
- Base Q + tRNA guanine <=> tRNA queuine + Guanine in the cytosol. tRNA-guanine:queuine tRNA-ribosyltransferase (EC 2.4.2.29), encoded by psf:PSE_3210 or pdn:HMPREF9137_1405.
- dTDPglucose <=> dTDP-galactose in the cytosol. dTDPglucose 4-epimerase (EC 5.1.3.2), encoded by bvs:BARVI_07710 or bic:LMTR13_10810 or pdn:HMPREF9137_2369.
- Cyanoglycoside + H2O <=> Cyanohydrin + D-Glucose in the cytosol. Cyanoglycoside glucohydrolase (EC 3.2.1.21), encoded by pdn:HMPREF9137_1998 or pary:A4V02_09075.
- Galactose + D-Glucose => LACT + H2O in the cytosol. B-Galactosidase (EC 3.2.1.108, 3.2.1.23), encoded by fmg:HYN48_03960 or pdn:HMPREF9137_0566 or pdn:HMPREF9137_2183 or pdn:HMPREF9137_1735 or lrs:PX52LOC_03356 or alus:STSP2_02529 or lpy:FIV34_05665.
- H2O + Melibiose <=> Galactose + ALPHA-D-GLUCOSE in the cytosol. Melibiose Galactohydrolase (Glc-A), encoded by pdn:HMPREF9137_0438.
- D-Mannose1-phosphate + ALPHA-D-GLUCOSE => (Glc)1 (Man)1 + Phosphate in the cytosol. 4-O-beta-D-mannopyranosyl-D-glucopyranose:phosphate alpha-D-mannosyltransferase (EC 2.4.1.281), encoded by stq:Spith_0081 or pdn:HMPREF9137_1951.
- H2S2O3 + O-Acetyl-L-serine + trdrd <=> Acetate + H+ + Sulfite + L-Cysteine + trdox in the cytosol. O3-Acetyl-L-serine acetate-lyase (adding hydrogen sulfide) (EC 2.5.1.47, 2.5.1.49), encoded by pdn:HMPREF9137_0236 or pfla:Pflav_073950 or pdn:HMPREF9137_0235.
- 3 H2O + NADP + H2S <=> NADPH + 5 H+ + Sulfite in the cytosol. Hydrogen Sulfide Nadp Oxidoreductase, encoded by nbl:GJV52_11805 or rpc:RPC_0660.
- (2Z,6Z,10Z,14Z,18Z,22Z,26Z,30Z,34E,38E)-3,7,11,15,19,23,27,31,35,39,43-undecamethyltetratetraconta-2,6,10,14,18,22,26,30,34,38,42-undecaen-1-yl phosphate + UDP-glucose <=> alpha-D-Glucopyranosyl-diphospho-ditrans,octacis-undecaprenol + UMP in the cytosol. UDP-glucose:ditrans,octacis-undecaprenyl-phosphate glucose phosphotransferase (EC 2.7.8.31), encoded by bxy:BXY_01710 or bbt:BBta_1068.
- Adenosine 3-5-bisphosphate + H2O => Phosphate + AMP in the cytosol. 3'(2'),5'-BISPHOSPHATE-NUCLEOTIDASE-RXN (EC 3.1.3.7), encoded by dal:Dalk_2742 or kst:KSMBR1_2007 or pdn:HMPREF9137_1071.
- 5beta-Cholestane-3alpha,7alpha,26-triol + NAD <=> 3alpha,7alpha-Dihydroxy-5beta-cholestan-26-al + NADH + H+ in the cytosol. rxn03282 (EC 1.1.1.1), encoded by lli:uc509_1501.
- Purine + Ribose 1-phosphate => Nebularine + Phosphate in the cytosol. Purine-Nucleoside:Phosphate Ribosyltransferase (EC 2.4.2.1), encoded by pdn:HMPREF9137_1194.
- beta-Cellobiose <=> D-Glucosyl-D-mannose in the cytosol. Cellobiose 2-epimerase (EC 5.1.3.11), encoded by pdn:HMPREF9137_1953.
- tRNA with a 3' cytidine + CTP <=> tRNA with a 3' CC + PPi + H+ in the cytosol. CTP:tRNA cytidylyltransferase (EC 2.7.7.72), encoded by fjo:Fjoh_4906.
- tRNA with a 3' CC + ATP <=> tRNA with a 3' CCA end + PPi + H+ in the cytosol. ATP:tRNA adenylyltransferase (EC 2.7.7.72), encoded by fjo:Fjoh_4906.
- NAD + 4-(Phosphonooxy)-threonine => NADH + CO2 + 3-Amino-2-oxopropyl phosphate in the cytosol. 4-(phosphonooxy)threonine:NAD oxidoreductase (EC 1.1.1.262), encoded by rhj:HZY79_12550 or pdn:HMPREF9137_1510.
- 2 S + S-Adenosyl-L-methionine + Protein N6-(octanoyl)lysine <=> Protein N6-(lipoyl)lysine + L-Methionine + H+ + 5'-Deoxyadenosine in the cytosol. Protein N6 Octanoyl Lysine Sulfur Sulfurtransferase, encoded by pdn:HMPREF9137_0254.
- H2O + NAD + UDP-glucose => NADH + 4 H+ + UDPglucuronate in the cytosol. Udp Glucose Nad 6 Oxidoreductase, encoded by pdn:HMPREF9137_1465.
- N-Acetyl-beta-D-galactosaminyl-(1->4)-beta-D- glucuronosylproteoglycan + UDPglucuronate <=> beta-D-Glucuronosyl-(1->3)-N-acetyl-beta-D-galactosaminyl-(1->4)- beta-D-glucuronosylproteoglycan + UDP in the cytosol. Alpha-D-Glucuronate:N-Acetyl-Beta-D-Galactosaminyl-(1->4)-Beta-D-Glucuronosyl-Proteoglycan 3-Beta-Glucuronosyltransferase (EC 2.4.1.226), encoded by this:HZT40_01845 or pmu:PM0775 or fbl:Fbal_0446.
- 37 1-4-Dihydroxy-2-naphthoate + 14 Farnesylfarnesylgeraniol <=> 27 CO2 + 14 PPi + 135 H+ + 47 2dmmq7 in the cytosol. R05617_c, encoded by pdn:HMPREF9137_0214.
- Dihydrolipoamide + NAD <=> Lipoamide + NADH + H+ in the cytosol. Dihydrolipoamide Dehydrogenase (EC 1.8.1.4), encoded by pdn:HMPREF9137_2189.
- H+ + 3-Methyl-2-oxobutanoate + Lipoamide => S-(2-Methylpropionyl)-dihydrolipoamide + CO2 in the cytosol. 3-Methyl-2-Oxobutanoate:Lipoamide Oxidoreductase(Decarboxylating And Acceptor-2-Methylpropanoylating) (EC 1.2.4.4), encoded by stq:Spith_2022.
- 2-Oxo-3-methylvalerate + H+ + Lipoamide <=> S-(2-Methylbutanoyl)-dihydrolipoamide + CO2 in the cytosol. 2-oxoisovalerate dehydrogenase, putative / 3-methyl-2-oxobutanoate dehydrogenase, putative / branched-chain alpha-keto acid dehydrogenase E1 alpha subunit, putative (EC 1.2.4.4), encoded by stq:Spith_2022.
- ATP + D-Fructose <=> ADP + H+ + D-fructose-6-phosphate in the cytosol. Fructokinase (EC 2.7.1.1, 2.7.1.4), encoded by pdn:HMPREF9137_0678 or pdn:HMPREF9137_0674.
- H+ + 5 PRPP + 3 Quinolinate => 13 CO + 6 PPi + 3 Nicotinate ribonucleotide in the cytosol. Nicotinate Nucleotide Pyrophosphate Phosphoribosyltransferase Carboxylating, encoded by pdn:HMPREF9137_0206.
- tRNA uridine + C15812 + ATP <=> tRNA containing s2U + C15811 + PPi + AMP in the cytosol. [enzyme]-S-sulfanylcysteine:tRNA-uridine sulfurtransferase(ATP-hydrolysing) (EC 2.8.1.4), encoded by bth:BT_0155.
- Acyl-[acyl-carrier protein] + NADP <=> trans-2,3-Dehydroacyl-[acyl-carrier protein] + NADPH + H+ in the cytosol. 1.3.1.10-RXN (EC 1.3.1.104, 1.3.1.39), encoded by pdn:HMPREF9137_0362.
- octadecenoate + 8 H2O + ATP + 8 NAD + 9 CoA + 7 FAD <=> 8 NADH + PPi + AMP + 9 Acetyl-CoA + 9 H+ + 7 FADH2 in the cytosol. Fatty acid oxidation (octadecenoate), no gene assigned.
- Hexadecenoyl-CoA + 7 H2O + 7 NAD + NADPH + 7 O2 + 7 CoA <=> 7 NADH + NADP + 8 Acetyl-CoA + 7 H2O2 + 7 H+ in the cytosol. Fatty acid oxidation (double bond on even num. carbon), peroxisomal, no gene assigned.
- 6 H2O + 6 NAD + NADPH + 6 O2 + 6 CoA + Tetradecenoyl-CoA <=> 6 NADH + NADP + 7 Acetyl-CoA + 6 H2O2 + 6 H+ in the cytosol. fatty acid oxidation (double bonds on even num. carbon), peroxisomal, no gene assigned.
- 0.005 Mn2+ + 0.005 Ca2+ + 0.005 BIOT + 0.005 PAN + 0.005 Pyridoxol + 0.005 Folate + 0.005 Nicotinamide + 0.005 ABEE + 0.005 Riboflavin + 0.005 Thiamin + 0.005 Co2+ + 0.005 Mg + 0.005 Na+ + 0.005 Fe2+ + 0.005 K+ + 0.005 Cl- + 0.005 Acetyl-CoA + 0.0005 CoA + 0.0005 FAD + 0.005 NAD + 0.005 NADH + 0.005 NADP + 0.005 NADPH + 0.005 ATP + 0.005 ADP + 0.5 Phosphate + 0.005 PPi + 0.005 GTP + 0.005 GDP => Cofactor Pool in the cytosol. Cofactor Pool, no gene assigned.
- 8 H2O + 8 NAD + NADPH + 8 O2 + 8 CoA + Octadecenoyl-CoA <=> 8 NADH + NADP + 9 Acetyl-CoA + 8 H2O2 + 8 H+ in the cytosol. Fatty acid oxidation (double bond on even num. carbon), peroxisomal, no gene assigned.
- 1,2-Diacyl-sn-glycerol ditetradecanoyl + UDP-glucose <=> UDP + Monoglucosyl-1,2 dimyristoylglycerol in the cytosol. myristoyl-UDP-glucosyltransferase (monoglucosyl), no gene assigned.
- Monoglucosyl-1,2 dimyristoylglycerol + UDP-glucose <=> Diglucosyl-1,2 dimyristoylglycerol + UDP in the cytosol. myristoyl-UDP-glucosyltransferase (diglucosyl), no gene assigned.
- 0.005 Phosphatidylglycerophosphate ditetradecanoyl + 0.005 Phosphatidylglycerophosphate dihexadecanoyl + 0.005 Phosphatidylglycerol dioctadecanoyl + 0.005 Diglucosyl-1,2 dipalmitoylglycerol + 0.005 Diglucosyl-1,2 dimyristoylglycerol + 0.005 Monoglucosyl-1,2 dipalmitoylglycerol + 0.005 Monoglucosyl-1,2 dimyristoylglycerol => Lipid in the cytosol. Lipid composition, no gene assigned.
- H2O + 5-Methyltetrahydrofolate => 4 H+ + 10-Formyltetrahydrofolate in the cytosol. Methenyltetrahydrofolate cyclohydrolase (EC 3.5.4.9), no gene assigned.
- 2 K+ [extracellular] + H2O [extracellular] + ATP [cytosol] + 3 Na+ [extracellular] <=> 2 K+ [cytosol] + ADP [cytosol] + Phosphate [cytosol] + H+ [cytosol] + 3 Na+ [cytosol]. Sodium Pump (EC 3.6.3.9, 7.2.2.l), no gene assigned.
- strcoa + 1-octadecanoyl-sn-glycerol 3-phosphate + H+ <=> 1,2-dioctadecanoyl-sn-glycerol 3-phosphate + CoA in the cytosol. stearoyl-1-acylglycerol-3-phosphate O-acyltransferase (EC 2.3.1.51), no gene assigned.
- cardiolipin tetraoctadecanoyl + H2O <=> 1,2-dioctadecanoyl-sn-glycerol 3-phosphate + Phosphatidylglycerol dioctadecanoyl in the cytosol. cardiolipin hydrolase (periplasm, n-C18:0), no gene assigned.
- 2 Phosphatidylglycerol dioctadecanoyl <=> cardiolipin tetraoctadecanoyl + Glycerol in the cytosol. cardiolipin synthase (periplasmic, n-C18:0), no gene assigned.
- 3 Reduced-flavodoxins + 4 O2 + 2 L-Arginine + 4 H+ <=> 2 NO + 3 Oxidized-flavodoxins + 4 H2O + 2 Citrulline in the cytosol. rxn40643_c (EC 1.14.14.47), no gene assigned.
- 3 Nitrite <=> H2O + H+ + Nitrate + 2 NO in the cytosol. Nitrite:Nitrite Oxidoreductase (EC 1.7.6.1), no gene assigned.
- NADPH + O2 + 2 H+ + Palmitoyl-CoA <=> 2 H2O + NADP + Hexadecenoyl-CoA in the cytosol. Palmitoyl-CoA desaturase (n-C16:0CoA -> n-C16:1CoA), no gene assigned.
- 2-Aceto-2-hydroxybutanoate + NADPH + H+ <=> H2O + NADP + 3MOP in the cytosol. Lumped Isoleucine Synthesis (EC 1.1.1.86, 4.2.1.9), no gene assigned.
- 1,2-Diacyl-sn-glycerol dihexadecanoyl + UDP-glucose <=> Monoglucosyl-1,2 dipalmitoylglycerol + UDP in the cytosol. palmitoyl-UDP-glucosyltransferase (monoglucosyl), no gene assigned.
- UDP-glucose + Monoglucosyl-1,2 dipalmitoylglycerol <=> Diglucosyl-1,2 dipalmitoylglycerol + UDP in the cytosol. palmitoyl-UDP-glucosyltransferase (diglucosyl), no gene assigned.
- NADPH + O2 + 2 H+ + Myristoyl-CoA <=> Tetradecenoyl-CoA + 2 H2O + NADP in the cytosol. Myristicoyl-CoA desaturase (n-C14:0CoA -> n-C14:1CoA), no gene assigned.
- 3 O2 + 6 H+ + ProtoporphyrinogenIX <=> 6 H2O + Protoporphyrin in the cytosol. Protoporphyrinogen oxidase (EC 1.3.3.4), no gene assigned.
- 3 Fumarate + ProtoporphyrinogenIX <=> 3 Succinate + Protoporphyrin in the cytosol. protoporphyrinogen oxidase (anaerobic) (EC 1.3.3.4), no gene assigned.
- ProtoporphyrinogenIX <=> 6 H+ + Protoporphyrin in the cytosol. protoporphyrinogen oxidase anaerobic, no gene assigned.
- 0.5 CTP + 0.5 UTP + 2 ATP + 0.5 GTP + H2O => RNA transcription + 2 ADP + 2 Phosphate + PPi in the cytosol. RNA transcription, no gene assigned.
- ATP + 1,2-Diacyl-sn-glycerol ditetradecanoyl <=> ADP + 1,2-ditetradecanoyl-sn-glycerol 3-phosphate in the cytosol. diacylglycerol kinase (n-C14:0) (EC 2.7.1.107), no gene assigned.
- 1-tetradecanoyl-sn-glycerol 3-phosphate + H+ + Myristoyl-CoA <=> 1,2-ditetradecanoyl-sn-glycerol 3-phosphate + CoA in the cytosol. myristoyl-1-acylglycerol-3-phosphate O-acyltransferase (EC 2.3.1.51), no gene assigned.
- CDP-1,2-ditetradecanoylglycerol + H2O <=> CMP + H+ + 1,2-ditetradecanoyl-sn-glycerol 3-phosphate in the cytosol. CDP-Diacylglycerol pyrophostatase (n-C14:0) (EC 3.6.1.26), no gene assigned.
- dATP + 0.5 dCTP + TTP + 0.5 dGTP + 4 ATP + H2O => DNA replication + 4 ADP + 4 Phosphate + PPi in the cytosol. DNA replication, no gene assigned.
- ATP + 1,2-Diacyl-sn-glycerol dihexadecanoyl <=> ADP + 1,2-dihexadecanoyl-sn-glycerol 3-phosphate in the cytosol. diacylglycerol kinase (n-C16:0) (EC 2.7.1.107), no gene assigned.
- 1,2-dihexadecanoyl-sn-glycerol 3-phosphate + CTP <=> CDP-1,2-dihexadecanoylglycerol + PPi + H+ in the cytosol. CDP-diacylglycerol synthetase (n-C16:0) (EC 2.7.7.41), no gene assigned.
- Glycerol-3-phosphate + CDP-1,2-dihexadecanoylglycerol <=> Phosphatidylglycerophosphate dihexadecanoyl + CMP in the cytosol. Phosphatidylglycerol synthase (n-C16:0) (EC 2.7.8.5), no gene assigned.
- 1-hexadecanoyl-sn-glycerol 3-phosphate + Palmitoyl-CoA <=> CoA + 1,2-dihexadecanoyl-sn-glycerol 3-phosphate in the cytosol. palmitoyl-1-acylglycerol-3-phosphate O-acyltransferase (EC 2.3.1.51), no gene assigned.
- Glycerol-3-phosphate + Myristoyl-CoA <=> CoA + 1-tetradecanoyl-sn-glycerol 3-phosphate in the cytosol. myristoyl-glycerol-3-phosphate O-acyltransferase (EC 2.3.1.15), no gene assigned.
- O2 + 2 Nitrite => 2 H+ + 2 Nitrate in the cytosol. nitrite oxidase, no gene assigned.
- NADPH + O2 + 2 H+ + strcoa <=> Octadecenoyl-CoA + 2 H2O + NADP in the cytosol. stearoyl-CoA desaturase (n-C18:0CoA -> n-C18:1CoA), no gene assigned.
- ATP + CoA + octadecenoate <=> PPi + AMP + Octadecenoyl-CoA in the cytosol. fatty-acid--CoA ligase (octadecenoate), no gene assigned.
- H+ + Glycerol-3-phosphate + Palmitoyl-CoA <=> CoA + 1-hexadecanoyl-sn-glycerol 3-phosphate in the cytosol. Glycerol-3-Phosphate: Acyl-Coa Acyltransferase (16:0) (EC 2.3.1.15), no gene assigned.
- Glyoxalate + H+ <=> Formaldehyde + CO2 in the cytosol. Pyruvate decarboxylase (EC 4.1.1.1), no gene assigned.
- Glycerol-3-phosphate + CDP-1,2-ditetradecanoylglycerol <=> Phosphatidylglycerophosphate ditetradecanoyl + CMP in the cytosol. Phosphatidylglycerol synthase (n-C14:0) (EC 2.7.8.5), no gene assigned.
- Adenylylselenate + ATP <=> 3'-Phosphoadenylylselenate + ADP + H+ in the cytosol. ATP:adenylylsulfate 3'-phosphotransferase (EC 2.7.1.25), encoded by nde:NIDE0411 or aar:Acear_2132 or bra:BRADO1063 or apb:SAR116_1532 or fer:FNB15_04195.
- AMP + 2 Cytochrome c3+ + Selenite <=> 2 Cytochrome c2+ + Adenylylselenate in the cytosol. AMP,sulfite:(acceptor) oxidoreductase (EC 1.8.99.2), encoded by ruj:E5Z56_09525.
- O2 + 4 H+ + 4 Cytochrome c2+ <=> 2 H2O + 4 Cytochrome c3+ in the cytosol. Cytochrome C Oxidase (EC 1.7.2.1, 1.9.3.1), encoded by hhy:Halhy_4875.

Genes: gsb:GSUB_10625, tam:Theam_0166, acaa:ACAN_0617, pek:FFJ24_001360, tjr:TherJR_1765, sbx:CA265_01480, pseg:D3H65_14115, arca:HC352_08700, pdn:HMPREF9137_0431, pdn:HMPREF9137_0543, pdn:HMPREF9137_1431, pdn:HMPREF9137_1430, pdn:HMPREF9137_0542, pdn:HMPREF9137_1429, pdn:HMPREF9137_1432, van:VAA_03252, gct:GC56T3_2854, pdn:HMPREF9137_0421, arv:C7N77_07575, pdn:HMPREF9137_1000, pdn:HMPREF9137_1481, pdn:HMPREF9137_0735, pdn:HMPREF9137_0727, lagg:B0E33_10030, tpi:TREPR_3204, this:HZT40_01845, pmu:PM0775, fbl:Fbal_0446, kzo:NCTC404_02059, lys:LBYS11_15145, stj:SALIVA_1009, pdn:HMPREF9137_2497, aso:SFBmNL_00249, afla:FHG64_01435, mana:MAMMFC1_02625, odi:ODI_R2116, nde:NIDE0411, aar:Acear_2132, bra:BRADO1063, apb:SAR116_1532, fer:FNB15_04195, psf:PSE_3210, pdn:HMPREF9137_1405, bvs:BARVI_07710, bic:LMTR13_10810, pdn:HMPREF9137_2369, pdn:HMPREF9137_1998, pary:A4V02_09075, mfo:Metfor_0144, atm:ANT_22050, fmg:HYN48_03960, pdn:HMPREF9137_0566, pdn:HMPREF9137_2183, pdn:HMPREF9137_1735, lrs:PX52LOC_03356, alus:STSP2_02529, lpy:FIV34_05665, pdn:HMPREF9137_0438, neo:CYG48_15155, pfus:ADJ77_02985, pdn:HMPREF9137_0236, pfla:Pflav_073950, pdn:HMPREF9137_0235, bxy:BXY_01710, bbt:BBta_1068, stq:Spith_0081, pdn:HMPREF9137_1951, dal:Dalk_2742, kst:KSMBR1_2007, pdn:HMPREF9137_1071, lli:uc509_1501, pdn:HMPREF9137_1194, pdn:HMPREF9137_1953, ruj:E5Z56_09525, fjo:Fjoh_4906, rhj:HZY79_12550, pdn:HMPREF9137_1510, pdn:HMPREF9137_0254, pdn:HMPREF9137_1465, nbl:GJV52_11805, rpc:RPC_0660, pdn:HMPREF9137_0214, pdn:HMPREF9137_2189, pdn:HMPREF9137_0678, pdn:HMPREF9137_0674, stq:Spith_2022, pdn:HMPREF9137_0206, hhy:Halhy_4875, bth:BT_0155, pdn:HMPREF9137_0362